A KEGG organism pathway
Organism: Wolbachia endosymbiont of Ostrinia furnacalis (Prokaryotes > Bacteria > Alphaproteobacteria > Wolbachia)
Genes are placed on KEGG's reference pathway by orthology. The organism may not use every step.

Reactions:
- UDP-glucose <=> UDP-glucuronate. UDP-glucose + H2O + 2 NAD+ <=> UDP-glucuronate + 2 NADH + 2 H+ (R00286, EC 1.1.1.22). Catalysed by UDPglucose 6-dehydrogenase: M1L25_000084.
- D-Ribulose 5-phosphate <=> D-Xylulose 5-phosphate (R01529, EC 5.1.3.1). Catalysed by ribulose-phosphate 3-epimerase: M1L25_000010.

The pathway described above: Pentose and glucuronate interconversions - Wolbachia endosymbiont of Ostrinia furnacalis
KEGG pathway wex00040
Class: Metabolism > Carbohydrate metabolism
